One subsystem of Gut microbiome atlas model msp_0329, a genome-scale metabolic model of Clostridium butyricum (metagenomic species pangenome msp_0329): 4 reactions.
The model file names no subsystems; reactions are grouped by the subsystem or pathway that their identifiers have in BiGG, VMH, KEGG or MetaCyc, so a group may be only a fragment of its pathway.

1. D-Glucuronolactone:NAD+ oxidoreductase, EC 1.2.1.3
   2 H2O + NAD + Glucurone => NADH + 3 H+ + D-Glucarate  (cytosol)

2. rxn07486, EC 2.7.1.69
   L-Ascorbate + H+ + Protein N-pros-phosphohistidine => Protein histidine + L-Ascorbate 6-phosphate  (cytosol)

3. L-ascorbate 6-phosphate lactonase, EC 3.1.1.-
   H2O + L-Ascorbate 6-phosphate => 3-keto-L-gulonate-6-phosphate  (cytosol)

4. rxn07489, EC 3.1.3.-
   H2O + L-Galactose 1-phosphate => Phosphate + H+ + L-Galactose  (cytosol)

Subsystem: Ascorbate and aldarate metabolism